A KEGG organism pathway
Organism: Mycoplasmopsis caviae (Prokaryotes > Bacteria > Mycoplasmatota > Mycoplasmopsis)
The steps and any description are KEGG's general ones. This genome's genes are matched to them by orthology.
Only part of this genome's gene assignments is listed here.

[Reactions]
L-Glutamate <=> L-Glutamyl-tRNA(Glu). tRNA(Glu) + L-Glutamate + ATP <=> L-Glutamyl-tRNA(Glu) + Diphosphate + AMP (R05578, EC 6.1.1.17). Catalysed by glutamyl-tRNA synthetase: gltX (NPA07_02245).
Glycine <=> Ammonia. Glycine + Tetrahydrofolate + NAD+ <=> 5,10-Methylenetetrahydrofolate + Ammonia + CO2 + NADH + H+ (R01221, EC 1.4.1.27). Catalysed by dihydrolipoyl dehydrogenase: lpdA (NPA07_01540).
5-Amino-6-(5'-phospho-D-ribitylamino)uracil <=> 5-Amino-6-(1-D-ribitylamino)uracil. 5-Amino-6-(5'-phospho-D-ribitylamino)uracil + H2O <=> 5-Amino-6-(1-D-ribitylamino)uracil + Orthophosphate (R07280, EC 3.1.3.104). Catalysed by 5-amino-6-(5-phospho-D-ribitylamino)uracil phosphatase: NPA07_00520.
L-Methionine <=> S-Adenosyl-L-methionine. Orthophosphate + Diphosphate + S-Adenosyl-L-methionine <=> ATP + L-Methionine + H2O (R00177, EC 2.5.1.6). Catalysed by S-adenosylmethionine synthetase: metK (NPA07_01650).
Carbamoyl phosphate <=> L-Citrulline. Carbamoyl phosphate + L-Ornithine <=> Orthophosphate + L-Citrulline (R01398, EC 2.1.3.3). Catalysed by ornithine carbamoyltransferase: argF (NPA07_02160).
Phosphoenolpyruvate + Glycerone <=> Pyruvate + Glycerone phosphate (R01012, EC 2.7.1.121). Catalysed by phosphoenolpyruvate---glycerone phosphotransferase subunit DhaK: dhaK (NPA07_00185).
Pyruvate <=> Phosphoenolpyruvate. ATP + Pyruvate <=> ADP + Phosphoenolpyruvate (R00200, EC 2.7.1.40). Catalysed by pyruvate kinase: pyk (NPA07_04590).
Pyruvate <=> Acetyl-CoA. Pyruvate + CoA + NAD+ <=> Acetyl-CoA + CO2 + NADH + H+ (R00209, EC 1.2.1.104). Catalysed by pyruvate dehydrogenase E1 component subunit alpha: pdhA (NPA07_01525); pyruvate dehydrogenase E1 component subunit beta: NPA07_01530; dihydrolipoyl dehydrogenase: lpdA.
2-Oxoglutarate <=> Succinyl-CoA. 2-Oxoglutarate + CoA + NAD+ <=> Succinyl-CoA + CO2 + NADH + H+ (R08549, EC 1.2.1.105). Catalysed by dihydrolipoyl dehydrogenase: lpdA.
2-Phospho-D-glycerate <=> Phosphoenolpyruvate. 2-Phospho-D-glycerate <=> Phosphoenolpyruvate + H2O (R00658, EC 4.2.1.11). Catalysed by enolase 1/2/3: eno (NPA07_04430).
2-Phospho-D-glycerate <=> 3-Phospho-D-glycerate (R01518, EC 5.4.2.12). Catalysed by 2,3-bisphosphoglycerate-independent phosphoglycerate mutase: gpmI (NPA07_04195).
D-Fructose 6-phosphate <=> D-Fructose 1,6-bisphosphate. ATP + D-Fructose 6-phosphate <=> ADP + D-Fructose 1,6-bisphosphate (R00756, EC 2.7.1.11). Catalysed by 6-phosphofructokinase 1: pfkA (NPA07_02615).
D-Fructose 1,6-bisphosphate <=> Glycerone phosphate + D-Glyceraldehyde 3-phosphate (R01068, EC 4.1.2.13). Catalysed by fructose-bisphosphate aldolase, class II: fba (NPA07_04600).
D-Glyceraldehyde 3-phosphate <=> Glycerone phosphate (R01015, EC 5.3.1.1). Catalysed by triosephosphate isomerase (TIM): tpiA (NPA07_02285).
D-Glyceraldehyde 3-phosphate <=> 3-Phospho-D-glyceroyl phosphate. D-Glyceraldehyde 3-phosphate + Orthophosphate + NAD+ <=> 3-Phospho-D-glyceroyl phosphate + NADH + H+ (R01061, EC 1.2.1.12). Catalysed by glyceraldehyde 3-phosphate dehydrogenase (phosphorylating): gap (NPA07_00555).
2-Oxoadipate <=> Glutaryl-CoA. 2-Oxoadipate + CoA + NAD+ <=> Glutaryl-CoA + CO2 + NADH + H+ (R01933, EC 1.2.1.-). Catalysed by dihydrolipoyl dehydrogenase: lpdA.
alpha-D-Glucose 6-phosphate <=> beta-D-Glucose 6-phosphate (R02739, EC 5.3.1.9). Catalysed by glucose-6-phosphate isomerase: NPA07_02405.
alpha-D-Glucose 6-phosphate <=> beta-D-Fructose 6-phosphate (R02740, EC 5.3.1.9). Catalysed by glucose-6-phosphate isomerase: NPA07_02405.
alpha-D-Glucose 6-phosphate <=> D-Fructose 6-phosphate (R13199, EC 5.3.1.9). Catalysed by glucose-6-phosphate isomerase: NPA07_02405.
D-Glucose 6-phosphate <=> D-Fructose 6-phosphate (R00771, EC 5.3.1.9). Catalysed by glucose-6-phosphate isomerase: NPA07_02405.
Starch <=> D-Glucose 1-phosphate. Starch + Orthophosphate <=> Amylose + D-Glucose 1-phosphate (R02111, EC 2.4.1.1). Catalysed by pullulanase: NPA07_02055.
Xanthosine 5'-phosphate <=> Xanthine. Xanthosine 5'-phosphate + Diphosphate <=> Xanthine + 5-Phospho-alpha-D-ribose 1-diphosphate (R02142, EC 2.4.2.8). Catalysed by hypoxanthine phosphoribosyltransferase: hpt (NPA07_02635).
Ethanol <=> Acetaldehyde. Ethanol + NAD+ <=> Acetaldehyde + NADH + H+ (R00754, EC 1.1.1.1). Catalysed by alcohol dehydrogenase, propanol-preferring: NPA07_01955.
Enzyme N6-(dihydrolipoyl)lysine + NAD+ <=> Enzyme N6-(lipoyl)lysine + NADH + H+ (R07618, EC 1.8.1.4). Catalysed by dihydrolipoyl dehydrogenase: lpdA.

[Other genes on the map]
plsX (NPA07_03105): phosphate acyltransferase [K03621; EC 2.3.1.274]

This pathway is Biosynthesis of secondary metabolites - Mycoplasmopsis caviae.
KEGG pathway mcav01110
Class: Pathway map
